YH_bin_16_pep (JianfengLiu1/Biohydrogen_GEMs_iMeta): genome-scale metabolic model of an organism or community that the file does not name
File YH_bin_16_pep.xml in the GitHub repository JianfengLiu1/Biohydrogen_GEMs_iMeta.

The model has 1212 reactions, 820 metabolites and 423 genes. Metabolites by compartment: cytosol 582, extracellular space 159, periplasm 79.
The model file names no subsystems; reactions are grouped by the subsystem or pathway that their identifiers have in BiGG, VMH, KEGG or MetaCyc, so a group may be only a fragment of its pathway.

Subsystems (reactions, genes):
- Exchange and demand reactions: 160, 0
- Transport: 92, 45
- Nucleotide Salvage Pathway: 87, 42
- Cofactor and Prosthetic Group Biosynthesis: 67, 37
- Transport, Inner Membrane: 48, 32
- Alternate Carbon Metabolism: 42, 28
- Arginine and proline metabolism: 31, 21
- Amino Acid Metabolism: 30, 9
- Transport, Outer Membrane Porin: 24, 2
- Cell Envelope Biosynthesis: 24, 19
- Reactions with no subsystem: 24, 10
- Purine and Pyrimidine Biosynthesis: 24, 23
- Transport, extracellular: 22, 9
- Histidine metabolism: 19, 16
- Murein Recycling: 18, 8
- Tyrosine, Tryptophan, and Phenylalanine Metabolism: 18, 9
- Glycolysis / Gluconeogenesis: 18, 20
- Membrane Lipid Metabolism: 17, 7
- Transport, Outer Membrane: 17, 0
- Valine, leucine, and isoleucine metabolism: 16, 11
- Methionine Metabolism: 15, 6
- Transport, ABC system: 13, 3
- Alternate Carbon and Nitrogen source, Dipeptide Metabolism: 13, 1
- Glycerophospholipid metabolism: 12, 7
- Nucleotide Metabolism: 12, 6
- Threonine and Lysine Metabolism: 12, 11
- Cysteine Metabolism: 11, 11
- Cofactor and Prosthetic Group Metabolism: 11, 6
- Amino acids and related molecules: 11, 8
- Citric Acid Cycle: 10, 10
- Inorganic Ion Transport and Metabolism: 10, 4
- Folate Metabolism: 10, 8
- Glycine and Serine Metabolism: 10, 11
- Pyruvate metabolism: 9, 14
- ATP-driven transport: 9, 6
- Murein Biosynthesis: 9, 6
- Butanoate metabolism: 8, 8
- Aromatic Compound degradation: 8, 0
- Pentose phosphate pathway: 8, 7
- Central Metabolism: 7, 5
- Purine metabolism: 7, 4
- Alanine and Aspartate Metabolism: 7, 12
- Oxidative Phosphorylation: 7, 7
- Cofactor biosynthesis: Thiamine (B1): 7, 0
- Glutamate metabolism: 6, 8
- Anaplerotic Reactions: 6, 4
- D-Arginine and D-ornithine metabolism: 5, 3
- Nitrogen metabolism: 5, 3
- Energy Metabolism: 5, 3
- Starch and sucrose metabolism: 5, 2
- Secondary transporters: 4, 3
- Glycine, serine and threonine metabolism: 4, 3
- Heavy Metal Tolerance: 4, 1
- Folate biosynthesis: 4, 2
- Pyrimidine metabolism: 4, 3
- NAD Metabolism: 4, 3
- Transport of unknown mechanism: 4, 0
- Stickland Reaction: 4, 6
- Lysine biosynthesis: 3, 1
- Purine metabolism (De novo): 3, 3
- Pyrimidine catabolism: 3, 1
- Fatty Acid Metabolism: 3, 0
- Fatty acid activation: 3, 1
- Fatty acid synthesis: 3, 5
- Terpenoid backbone biosynthesis: 3, 2
- Glutathione metabolism: 3, 0
- Alanine, aspartate and glutamate metabolism: 2, 2
- Lipids: 2, 4
- Vitamins and Cofactor Biosynthesis: 2, 1
- Selenoamino acid metabolism: 2, 2
- Alternate Carbon and Nitrogen source, Amines and Polyamines Metabolism: 2, 1
- Glyoxylate and dicarboxylate metabolism: 2, 2
- One carbon pool by folate: 2, 1
- Riboflavin metabolism: 2, 1
- Transport, solvent extrusion: 2, 3
- Iron uptake and metabolism: 2, 0
- Galactose metabolism: 2, 1
- Carbohydrates and related molecules: 2, 0
- Channel-type facilitator: 2, 3
- Oxidoreduction of electron transfer metabolites: 2, 1
- Biomass and maintenance functions: 2, 1
- Valine, leucine and isoleucine degradation: 2, 1
- Tryptophan metabolism: 2, 2
- Aminosugar metabolism: 2, 1
- Cell Wall/Membrane/Envelope Metabolism: 2, 2
- Pantothenate and CoA biosynthesis: 1, 1
- Urea cycle and metabolism of amino groups: 1, 0
- Aminosugars metabolism: 1, 1
- Alternate Carbon, Butanediol Metabolism: 1, 1
- Nucleotides: 1, 1
- IMP Biosynthesis: 1, 1
- Cofactor and Prosthetic Group Biosynthesis, Pantothenate and CoA Biosynthesis: 1, 1
- Nicotinate and nicotinamide metabolism: 1, 1
- arsenate detoxification II: 1, 1
- Lysine degradation: 1, 2
- Other function: 1, 1
- Alternate Carbon and Nitrogen source, Ectoine Metabolism: 1, 1
- Fatty Acid Degradation: 1, 1
- Fructose and mannose metabolism: 1, 0
- Methane metabolism: 1, 3
- Cholesterol metabolism: 1, 1
- Glucan Metabolism: 1, 0
- Hydrogen production: 1, 2
- Nitrite metabolism: 1, 1
- Teichoic acid biosynthesis: 1, 0
- Sulfite metabolism: 1, 0
- Citrate cycle (TCA cycle): 1, 1
- Polyprenyl Metabolism: 1, 0
- Fatty acid elongation: 1, 4
- Cysteine and methionine metabolism: 1, 1
- Lipid Metabolism: 1, 1
- Other: 1, 0
- Ubiquinone and other terpenoid-quinone biosynthesis: 1, 0
- TCA cycle: 1, 1
- Propanoate metabolism: 1, 1
- CoA Biosynthesis: 1, 1
- Nucleotides and nucleic acids: 1, 2
- Translation: 1, 1
- Phosphate and sulfur: 1, 0
- PEP-dependent transporter: 1, 0
- Nucleotide interconversion: 1, 0
- Amino sugar and nucleotide sugar metabolism: 1, 1
- Lysine metabolism: 1, 0
- Thiamine metabolism: 1, 0
- Ubiquinone Biosynthesis: 1, 0
- Amino acid metabolism: Cysteine and Methionine metabolism: 1, 0
- Glycine, serine, alanine, and threonine metabolism: 1, 0
- Methionine and cysteine metabolism: 1, 0
- Phenylalanine, tyrosine and tryptophan biosynthesis: 1, 0
- Sulfur metabolism: 1, 0
- Photosynthesis: 1, 0
- Pyrimidine Biosynthesis: 1, 0
- Wood Ljungadhl Pathway: 1, 0
- L-alpha-aminoadipic acid (L-AAA) biosynthesis: 1, 0
- Glycerolipid metabolism: 1, 0
- Glyoxylate Metabolism: 1, 0
- Arginine and proline metabolism;Urea cycle and metabolism of amino groups: 1, 0

Biomass reaction Biomass reaction: 0.000223 10-Formyltetrahydrofolate + 0.513689 L-Alanine + 0.000223 S-Adenosyl-L-methionine + 0.295792 L-Arginine + 0.241055 L-Asparagine + 0.241055 L-Aspartate + 54.1248 ATP + 0.005205 Calcium + 0.005205 Chloride + 0.000576 Coenzyme A + 0.0001 Co2+ + 0.133508 CTP + 0.000709 Copper + 0.09158 L-Cysteine + 0.026166 DATP + 0.027017 DCTP + 0.027017 DGTP + 0.026166 DTTP + 0.000223 Flavin adenine dinucleotide oxidized + 0.006715 Fe2+ + 0.007808 Iron (Fe3+) + 0.26316 L-Glutamine + 0.26316 L-Glutamate + 0.612638 Glycine + 0.215096 GTP + 48.6015 H2O + 0.094738 L-Histidine + 0.290529 L-Isoleucine + 0.195193 Potassium + 0.450531 L-Leucine + 0.343161 L-Lysine + 0.153686 L-Methionine + 0.008675 Magnesium + 0.000223 5,10-Methylenetetrahydrofolate + 0.000691 Manganese + 0.0001 Menaquinol 8 + 0.001831 Nicotinamide adenine dinucleotide + 0.000447 Nicotinamide adenine dinucleotide phosphate + 0.185265 L-Phenylalanine + 0.221055 L-Proline + 0.000223 Pyridoxal 5'-phosphate + 0.000223 Riboflavin C17H20N4O6 + 0.215792 L-Serine + 0.004338 Sulfate + 0.000223 5,6,7,8-Tetrahydrofolate + 0.000223 Thiamine diphosphate + 0.253687 L-Threonine + 0.056843 L-Tryptophan + 0.137896 L-Tyrosine + 0.1 Undecaprenyl-diphospho-N-acetylmuramoyl-(N-acetylglucosamine)-L-ala-D-glu-meso-2,6-diaminopimeloyl-D-ala-D-ala + 0.144104 UTP + 0.423162 L-Valine + 0.000341 Zinc => 53.95 ADP + 53.95 H+ + 53.9457 Phosphate + 0.773903 Diphosphate